Cardiolipin synthase (CRLS1, UniProt Q9UJA2) (part 43 of 108)

Organism: Homo sapiens

Reactions catalysed:
PG(a-13:0/i-20:0) + CDP-DG(a-21:0/a-13:0) => CL(a-13:0/i-20:0/a-21:0/a-13:0) + Cytidine monophosphate
PG(a-13:0/i-20:0) + CDP-DG(a-21:0/a-15:0) => CL(a-13:0/i-20:0/a-21:0/a-15:0) + Cytidine monophosphate
PG(a-13:0/i-20:0) + CDP-DG(a-21:0/a-17:0) => CL(a-13:0/i-20:0/a-21:0/a-17:0) + Cytidine monophosphate
PG(a-13:0/i-20:0) + CDP-DG(a-21:0/a-21:0) => CL(a-13:0/i-20:0/a-21:0/a-21:0) + Cytidine monophosphate
PG(a-13:0/i-20:0) + CDP-DG(a-21:0/a-25:0) => CL(a-13:0/i-20:0/a-21:0/a-25:0) + Cytidine monophosphate
PG(a-13:0/i-20:0) + CDP-DG(a-21:0/i-12:0) => CL(a-13:0/i-20:0/a-21:0/i-12:0) + Cytidine monophosphate
PG(a-13:0/i-20:0) + CDP-DG(a-21:0/i-13:0) => CL(a-13:0/i-20:0/a-21:0/i-13:0) + Cytidine monophosphate
PG(a-13:0/i-20:0) + CDP-DG(a-21:0/i-14:0) => CL(a-13:0/i-20:0/a-21:0/i-14:0) + Cytidine monophosphate
PG(a-13:0/i-20:0) + CDP-DG(a-21:0/i-15:0) => CL(a-13:0/i-20:0/a-21:0/i-15:0) + Cytidine monophosphate
PG(a-13:0/i-20:0) + CDP-DG(a-21:0/i-16:0) => CL(a-13:0/i-20:0/a-21:0/i-16:0) + Cytidine monophosphate
PG(a-13:0/i-20:0) + CDP-DG(a-21:0/i-17:0) => CL(a-13:0/i-20:0/a-21:0/i-17:0) + Cytidine monophosphate
PG(a-13:0/i-20:0) + CDP-DG(a-21:0/i-18:0) => CL(a-13:0/i-20:0/a-21:0/i-18:0) + Cytidine monophosphate
PG(a-13:0/i-20:0) + CDP-DG(a-21:0/i-19:0) => CL(a-13:0/i-20:0/a-21:0/i-19:0) + Cytidine monophosphate
PG(a-13:0/i-20:0) + CDP-DG(a-21:0/i-20:0) => CL(a-13:0/i-20:0/a-21:0/i-20:0) + Cytidine monophosphate
PG(a-13:0/i-20:0) + CDP-DG(a-21:0/i-21:0) => CL(a-13:0/i-20:0/a-21:0/i-21:0) + Cytidine monophosphate
PG(a-13:0/i-20:0) + CDP-DG(a-21:0/i-22:0) => CL(a-13:0/i-20:0/a-21:0/i-22:0) + Cytidine monophosphate
PG(a-13:0/i-20:0) + CDP-DG(a-21:0/i-24:0) => CL(a-13:0/i-20:0/a-21:0/i-24:0) + Cytidine monophosphate
PG(a-13:0/i-20:0) + CDP-DG(a-25:0/18:2(9Z,11Z)) => CL(a-13:0/i-20:0/a-25:0/18:2(9Z,11Z)) + Cytidine monophosphate
PG(a-13:0/i-20:0) + CDP-DG(a-25:0/a-13:0) => CL(a-13:0/i-20:0/a-25:0/a-13:0) + Cytidine monophosphate
PG(a-13:0/i-20:0) + CDP-DG(a-25:0/a-15:0) => CL(a-13:0/i-20:0/a-25:0/a-15:0) + Cytidine monophosphate
PG(a-13:0/i-20:0) + CDP-DG(a-25:0/a-17:0) => CL(a-13:0/i-20:0/a-25:0/a-17:0) + Cytidine monophosphate
PG(a-13:0/i-20:0) + CDP-DG(a-25:0/a-21:0) => CL(a-13:0/i-20:0/a-25:0/a-21:0) + Cytidine monophosphate
PG(a-13:0/i-20:0) + CDP-DG(a-25:0/a-25:0) => CL(a-13:0/i-20:0/a-25:0/a-25:0) + Cytidine monophosphate
PG(a-13:0/i-20:0) + CDP-DG(a-25:0/i-12:0) => CL(a-13:0/i-20:0/a-25:0/i-12:0) + Cytidine monophosphate
PG(a-13:0/i-20:0) + CDP-DG(a-25:0/i-13:0) => CL(a-13:0/i-20:0/a-25:0/i-13:0) + Cytidine monophosphate
PG(a-13:0/i-20:0) + CDP-DG(a-25:0/i-14:0) => CL(a-13:0/i-20:0/a-25:0/i-14:0) + Cytidine monophosphate
PG(a-13:0/i-20:0) + CDP-DG(a-25:0/i-16:0) => CL(a-13:0/i-20:0/a-25:0/i-16:0) + Cytidine monophosphate
PG(a-13:0/i-20:0) + CDP-DG(a-25:0/i-17:0) => CL(a-13:0/i-20:0/a-25:0/i-17:0) + Cytidine monophosphate
PG(a-13:0/i-20:0) + CDP-DG(a-25:0/i-18:0) => CL(a-13:0/i-20:0/a-25:0/i-18:0) + Cytidine monophosphate
PG(a-13:0/i-20:0) + CDP-DG(a-25:0/i-19:0) => CL(a-13:0/i-20:0/a-25:0/i-19:0) + Cytidine monophosphate
PG(a-13:0/i-20:0) + CDP-DG(a-25:0/i-20:0) => CL(a-13:0/i-20:0/a-25:0/i-20:0) + Cytidine monophosphate
PG(a-13:0/i-20:0) + CDP-DG(a-25:0/i-21:0) => CL(a-13:0/i-20:0/a-25:0/i-21:0) + Cytidine monophosphate
PG(a-13:0/i-20:0) + CDP-DG(a-25:0/i-22:0) => CL(a-13:0/i-20:0/a-25:0/i-22:0) + Cytidine monophosphate
PG(a-13:0/i-20:0) + CDP-DG(a-25:0/i-24:0) => CL(a-13:0/i-20:0/a-25:0/i-24:0) + Cytidine monophosphate
PG(a-13:0/i-20:0) + CDP-DG(i-12:0/18:2(9Z,11Z)) => CL(a-13:0/i-20:0/i-12:0/18:2(9Z,11Z)) + Cytidine monophosphate
PG(a-13:0/i-20:0) + CDP-DG(i-12:0/a-13:0) => CL(a-13:0/i-20:0/i-12:0/a-13:0) + Cytidine monophosphate
PG(a-13:0/i-20:0) + CDP-DG(i-12:0/a-15:0) => CL(a-13:0/i-20:0/i-12:0/a-15:0) + Cytidine monophosphate
PG(a-13:0/i-20:0) + CDP-DG(i-12:0/a-17:0) => CL(a-13:0/i-20:0/i-12:0/a-17:0) + Cytidine monophosphate
PG(a-13:0/i-20:0) + CDP-DG(i-12:0/a-21:0) => CL(a-13:0/i-20:0/i-12:0/a-21:0) + Cytidine monophosphate
PG(a-13:0/i-20:0) + CDP-DG(i-12:0/a-25:0) => CL(a-13:0/i-20:0/i-12:0/a-25:0) + Cytidine monophosphate
PG(a-13:0/i-20:0) + CDP-DG(i-12:0/i-12:0) => CL(a-13:0/i-20:0/i-12:0/i-12:0) + Cytidine monophosphate
PG(a-13:0/i-20:0) + CDP-DG(i-12:0/i-14:0) => CL(a-13:0/i-20:0/i-12:0/i-14:0) + Cytidine monophosphate
PG(a-13:0/i-20:0) + CDP-DG(i-12:0/i-15:0) => CL(a-13:0/i-20:0/i-12:0/i-15:0) + Cytidine monophosphate
PG(a-13:0/i-20:0) + CDP-DG(i-12:0/i-16:0) => CL(a-13:0/i-20:0/i-12:0/i-16:0) + Cytidine monophosphate
PG(a-13:0/i-20:0) + CDP-DG(i-12:0/i-17:0) => CL(a-13:0/i-20:0/i-12:0/i-17:0) + Cytidine monophosphate
PG(a-13:0/i-20:0) + CDP-DG(i-12:0/i-18:0) => CL(a-13:0/i-20:0/i-12:0/i-18:0) + Cytidine monophosphate
PG(a-13:0/i-20:0) + CDP-DG(i-12:0/i-19:0) => CL(a-13:0/i-20:0/i-12:0/i-19:0) + Cytidine monophosphate
PG(a-13:0/i-20:0) + CDP-DG(i-12:0/i-20:0) => CL(a-13:0/i-20:0/i-12:0/i-20:0) + Cytidine monophosphate
PG(a-13:0/i-20:0) + CDP-DG(i-12:0/i-21:0) => CL(a-13:0/i-20:0/i-12:0/i-21:0) + Cytidine monophosphate
PG(a-13:0/i-20:0) + CDP-DG(i-12:0/i-22:0) => CL(a-13:0/i-20:0/i-12:0/i-22:0) + Cytidine monophosphate
PG(a-13:0/i-20:0) + CDP-DG(i-12:0/i-24:0) => CL(a-13:0/i-20:0/i-12:0/i-24:0) + Cytidine monophosphate
PG(a-13:0/i-20:0) + CDP-DG(i-13:0/18:2(9Z,11Z)) => CL(a-13:0/i-20:0/i-13:0/18:2(9Z,11Z)) + Cytidine monophosphate
PG(a-13:0/i-20:0) + CDP-DG(i-13:0/a-13:0) => CL(a-13:0/i-20:0/i-13:0/a-13:0) + Cytidine monophosphate
PG(a-13:0/i-20:0) + CDP-DG(i-13:0/a-15:0) => CL(a-13:0/i-20:0/i-13:0/a-15:0) + Cytidine monophosphate
PG(a-13:0/i-20:0) + CDP-DG(i-13:0/a-17:0) => CL(a-13:0/i-20:0/i-13:0/a-17:0) + Cytidine monophosphate
PG(a-13:0/i-20:0) + CDP-DG(i-13:0/a-21:0) => CL(a-13:0/i-20:0/i-13:0/a-21:0) + Cytidine monophosphate
PG(a-13:0/i-20:0) + CDP-DG(i-13:0/a-25:0) => CL(a-13:0/i-20:0/i-13:0/a-25:0) + Cytidine monophosphate
PG(a-13:0/i-20:0) + CDP-DG(i-13:0/i-12:0) => CL(a-13:0/i-20:0/i-13:0/i-12:0) + Cytidine monophosphate
PG(a-13:0/i-20:0) + CDP-DG(i-13:0/i-13:0) => CL(a-13:0/i-20:0/i-13:0/i-13:0) + Cytidine monophosphate
PG(a-13:0/i-20:0) + CDP-DG(i-13:0/i-14:0) => CL(a-13:0/i-20:0/i-13:0/i-14:0) + Cytidine monophosphate
PG(a-13:0/i-20:0) + CDP-DG(i-13:0/i-15:0) => CL(a-13:0/i-20:0/i-13:0/i-15:0) + Cytidine monophosphate
PG(a-13:0/i-20:0) + CDP-DG(i-13:0/i-16:0) => CL(a-13:0/i-20:0/i-13:0/i-16:0) + Cytidine monophosphate
PG(a-13:0/i-20:0) + CDP-DG(i-13:0/i-17:0) => CL(a-13:0/i-20:0/i-13:0/i-17:0) + Cytidine monophosphate
PG(a-13:0/i-20:0) + CDP-DG(i-13:0/i-18:0) => CL(a-13:0/i-20:0/i-13:0/i-18:0) + Cytidine monophosphate
PG(a-13:0/i-20:0) + CDP-DG(i-13:0/i-19:0) => CL(a-13:0/i-20:0/i-13:0/i-19:0) + Cytidine monophosphate
PG(a-13:0/i-20:0) + CDP-DG(i-13:0/i-20:0) => CL(a-13:0/i-20:0/i-13:0/i-20:0) + Cytidine monophosphate
PG(a-13:0/i-20:0) + CDP-DG(i-13:0/i-21:0) => CL(a-13:0/i-20:0/i-13:0/i-21:0) + Cytidine monophosphate
PG(a-13:0/i-20:0) + CDP-DG(i-13:0/i-22:0) => CL(a-13:0/i-20:0/i-13:0/i-22:0) + Cytidine monophosphate
PG(a-13:0/i-20:0) + CDP-DG(i-13:0/i-24:0) => CL(a-13:0/i-20:0/i-13:0/i-24:0) + Cytidine monophosphate
PG(a-13:0/i-20:0) + CDP-DG(i-14:0/18:2(9Z,11Z)) => CL(a-13:0/i-20:0/i-14:0/18:2(9Z,11Z)) + Cytidine monophosphate
PG(a-13:0/i-20:0) + CDP-DG(i-14:0/a-13:0) => CL(a-13:0/i-20:0/i-14:0/a-13:0) + Cytidine monophosphate
PG(a-13:0/i-20:0) + CDP-DG(i-14:0/a-15:0) => CL(a-13:0/i-20:0/i-14:0/a-15:0) + Cytidine monophosphate
PG(a-13:0/i-20:0) + CDP-DG(i-14:0/a-17:0) => CL(a-13:0/i-20:0/i-14:0/a-17:0) + Cytidine monophosphate
PG(a-13:0/i-20:0) + CDP-DG(i-14:0/a-21:0) => CL(a-13:0/i-20:0/i-14:0/a-21:0) + Cytidine monophosphate
PG(a-13:0/i-20:0) + CDP-DG(i-14:0/a-25:0) => CL(a-13:0/i-20:0/i-14:0/a-25:0) + Cytidine monophosphate
PG(a-13:0/i-20:0) + CDP-DG(i-14:0/i-12:0) => CL(a-13:0/i-20:0/i-14:0/i-12:0) + Cytidine monophosphate
PG(a-13:0/i-20:0) + CDP-DG(i-14:0/i-13:0) => CL(a-13:0/i-20:0/i-14:0/i-13:0) + Cytidine monophosphate
PG(a-13:0/i-20:0) + CDP-DG(i-14:0/i-14:0) => CL(a-13:0/i-20:0/i-14:0/i-14:0) + Cytidine monophosphate
PG(a-13:0/i-20:0) + CDP-DG(i-14:0/i-15:0) => CL(a-13:0/i-20:0/i-14:0/i-15:0) + Cytidine monophosphate
PG(a-13:0/i-20:0) + CDP-DG(i-14:0/i-16:0) => CL(a-13:0/i-20:0/i-14:0/i-16:0) + Cytidine monophosphate
PG(a-13:0/i-20:0) + CDP-DG(i-14:0/i-17:0) => CL(a-13:0/i-20:0/i-14:0/i-17:0) + Cytidine monophosphate
PG(a-13:0/i-20:0) + CDP-DG(i-14:0/i-18:0) => CL(a-13:0/i-20:0/i-14:0/i-18:0) + Cytidine monophosphate
PG(a-13:0/i-20:0) + CDP-DG(i-14:0/i-19:0) => CL(a-13:0/i-20:0/i-14:0/i-19:0) + Cytidine monophosphate
PG(a-13:0/i-20:0) + CDP-DG(i-14:0/i-20:0) => CL(a-13:0/i-20:0/i-14:0/i-20:0) + Cytidine monophosphate
PG(a-13:0/i-20:0) + CDP-DG(i-14:0/i-21:0) => CL(a-13:0/i-20:0/i-14:0/i-21:0) + Cytidine monophosphate
PG(a-13:0/i-20:0) + CDP-DG(i-14:0/i-22:0) => CL(a-13:0/i-20:0/i-14:0/i-22:0) + Cytidine monophosphate
PG(a-13:0/i-20:0) + CDP-DG(i-14:0/i-24:0) => CL(a-13:0/i-20:0/i-14:0/i-24:0) + Cytidine monophosphate
PG(a-13:0/i-20:0) + CDP-DG(i-15:0/18:2(9Z,11Z)) => CL(a-13:0/i-20:0/i-15:0/18:2(9Z,11Z)) + Cytidine monophosphate
PG(a-13:0/i-20:0) + CDP-DG(i-15:0/a-13:0) => CL(a-13:0/i-20:0/i-15:0/a-13:0) + Cytidine monophosphate
PG(a-13:0/i-20:0) + CDP-DG(i-15:0/a-15:0) => CL(a-13:0/i-20:0/i-15:0/a-15:0) + Cytidine monophosphate
PG(a-13:0/i-20:0) + CDP-DG(i-15:0/a-17:0) => CL(a-13:0/i-20:0/i-15:0/a-17:0) + Cytidine monophosphate
PG(a-13:0/i-20:0) + CDP-DG(i-15:0/a-21:0) => CL(a-13:0/i-20:0/i-15:0/a-21:0) + Cytidine monophosphate
PG(a-13:0/i-20:0) + CDP-DG(i-15:0/a-25:0) => CL(a-13:0/i-20:0/i-15:0/a-25:0) + Cytidine monophosphate
PG(a-13:0/i-20:0) + CDP-DG(i-15:0/i-12:0) => CL(a-13:0/i-20:0/i-15:0/i-12:0) + Cytidine monophosphate
PG(a-13:0/i-20:0) + CDP-DG(i-15:0/i-13:0) => CL(a-13:0/i-20:0/i-15:0/i-13:0) + Cytidine monophosphate
PG(a-13:0/i-20:0) + CDP-DG(i-15:0/i-14:0) => CL(a-13:0/i-20:0/i-15:0/i-14:0) + Cytidine monophosphate
PG(a-13:0/i-20:0) + CDP-DG(i-15:0/i-15:0) => CL(a-13:0/i-20:0/i-15:0/i-15:0) + Cytidine monophosphate
PG(a-13:0/i-20:0) + CDP-DG(i-15:0/i-17:0) => CL(a-13:0/i-20:0/i-15:0/i-17:0) + Cytidine monophosphate
PG(a-13:0/i-20:0) + CDP-DG(i-15:0/i-18:0) => CL(a-13:0/i-20:0/i-15:0/i-18:0) + Cytidine monophosphate
PG(a-13:0/i-20:0) + CDP-DG(i-15:0/i-19:0) => CL(a-13:0/i-20:0/i-15:0/i-19:0) + Cytidine monophosphate
PG(a-13:0/i-20:0) + CDP-DG(i-15:0/i-20:0) => CL(a-13:0/i-20:0/i-15:0/i-20:0) + Cytidine monophosphate
PG(a-13:0/i-20:0) + CDP-DG(i-15:0/i-21:0) => CL(a-13:0/i-20:0/i-15:0/i-21:0) + Cytidine monophosphate
PG(a-13:0/i-20:0) + CDP-DG(i-15:0/i-22:0) => CL(a-13:0/i-20:0/i-15:0/i-22:0) + Cytidine monophosphate
PG(a-13:0/i-20:0) + CDP-DG(i-15:0/i-24:0) => CL(a-13:0/i-20:0/i-15:0/i-24:0) + Cytidine monophosphate
PG(a-13:0/i-20:0) + CDP-DG(i-16:0/18:2(9Z,11Z)) => CL(a-13:0/i-20:0/i-16:0/18:2(9Z,11Z)) + Cytidine monophosphate
PG(a-13:0/i-20:0) + CDP-DG(i-16:0/a-13:0) => CL(a-13:0/i-20:0/i-16:0/a-13:0) + Cytidine monophosphate
PG(a-13:0/i-20:0) + CDP-DG(i-16:0/a-15:0) => CL(a-13:0/i-20:0/i-16:0/a-15:0) + Cytidine monophosphate
PG(a-13:0/i-20:0) + CDP-DG(i-16:0/a-17:0) => CL(a-13:0/i-20:0/i-16:0/a-17:0) + Cytidine monophosphate
PG(a-13:0/i-20:0) + CDP-DG(i-16:0/a-21:0) => CL(a-13:0/i-20:0/i-16:0/a-21:0) + Cytidine monophosphate
PG(a-13:0/i-20:0) + CDP-DG(i-16:0/a-25:0) => CL(a-13:0/i-20:0/i-16:0/a-25:0) + Cytidine monophosphate
PG(a-13:0/i-20:0) + CDP-DG(i-16:0/i-12:0) => CL(a-13:0/i-20:0/i-16:0/i-12:0) + Cytidine monophosphate
PG(a-13:0/i-20:0) + CDP-DG(i-16:0/i-13:0) => CL(a-13:0/i-20:0/i-16:0/i-13:0) + Cytidine monophosphate
PG(a-13:0/i-20:0) + CDP-DG(i-16:0/i-14:0) => CL(a-13:0/i-20:0/i-16:0/i-14:0) + Cytidine monophosphate
PG(a-13:0/i-20:0) + CDP-DG(i-16:0/i-15:0) => CL(a-13:0/i-20:0/i-16:0/i-15:0) + Cytidine monophosphate
PG(a-13:0/i-20:0) + CDP-DG(i-16:0/i-16:0) => CL(a-13:0/i-20:0/i-16:0/i-16:0) + Cytidine monophosphate
PG(a-13:0/i-20:0) + CDP-DG(i-16:0/i-17:0) => CL(a-13:0/i-20:0/i-16:0/i-17:0) + Cytidine monophosphate
PG(a-13:0/i-20:0) + CDP-DG(i-16:0/i-18:0) => CL(a-13:0/i-20:0/i-16:0/i-18:0) + Cytidine monophosphate
PG(a-13:0/i-20:0) + CDP-DG(i-16:0/i-19:0) => CL(a-13:0/i-20:0/i-16:0/i-19:0) + Cytidine monophosphate
PG(a-13:0/i-20:0) + CDP-DG(i-16:0/i-20:0) => CL(a-13:0/i-20:0/i-16:0/i-20:0) + Cytidine monophosphate
PG(a-13:0/i-20:0) + CDP-DG(i-16:0/i-21:0) => CL(a-13:0/i-20:0/i-16:0/i-21:0) + Cytidine monophosphate
PG(a-13:0/i-20:0) + CDP-DG(i-16:0/i-22:0) => CL(a-13:0/i-20:0/i-16:0/i-22:0) + Cytidine monophosphate
PG(a-13:0/i-20:0) + CDP-DG(i-16:0/i-24:0) => CL(a-13:0/i-20:0/i-16:0/i-24:0) + Cytidine monophosphate
PG(a-13:0/i-20:0) + CDP-DG(i-17:0/18:2(9Z,11Z)) => CL(a-13:0/i-20:0/i-17:0/18:2(9Z,11Z)) + Cytidine monophosphate
PG(a-13:0/i-20:0) + CDP-DG(i-17:0/a-13:0) => CL(a-13:0/i-20:0/i-17:0/a-13:0) + Cytidine monophosphate
PG(a-13:0/i-20:0) + CDP-DG(i-17:0/a-15:0) => CL(a-13:0/i-20:0/i-17:0/a-15:0) + Cytidine monophosphate
PG(a-13:0/i-20:0) + CDP-DG(i-17:0/a-17:0) => CL(a-13:0/i-20:0/i-17:0/a-17:0) + Cytidine monophosphate
PG(a-13:0/i-20:0) + CDP-DG(i-17:0/a-21:0) => CL(a-13:0/i-20:0/i-17:0/a-21:0) + Cytidine monophosphate
PG(a-13:0/i-20:0) + CDP-DG(i-17:0/a-25:0) => CL(a-13:0/i-20:0/i-17:0/a-25:0) + Cytidine monophosphate
PG(a-13:0/i-20:0) + CDP-DG(i-17:0/i-12:0) => CL(a-13:0/i-20:0/i-17:0/i-12:0) + Cytidine monophosphate
PG(a-13:0/i-20:0) + CDP-DG(i-17:0/i-13:0) => CL(a-13:0/i-20:0/i-17:0/i-13:0) + Cytidine monophosphate
PG(a-13:0/i-20:0) + CDP-DG(i-17:0/i-14:0) => CL(a-13:0/i-20:0/i-17:0/i-14:0) + Cytidine monophosphate
PG(a-13:0/i-20:0) + CDP-DG(i-17:0/i-15:0) => CL(a-13:0/i-20:0/i-17:0/i-15:0) + Cytidine monophosphate
PG(a-13:0/i-20:0) + CDP-DG(i-17:0/i-16:0) => CL(a-13:0/i-20:0/i-17:0/i-16:0) + Cytidine monophosphate
PG(a-13:0/i-20:0) + CDP-DG(i-17:0/i-17:0) => CL(a-13:0/i-20:0/i-17:0/i-17:0) + Cytidine monophosphate
PG(a-13:0/i-20:0) + CDP-DG(i-17:0/i-18:0) => CL(a-13:0/i-20:0/i-17:0/i-18:0) + Cytidine monophosphate
PG(a-13:0/i-20:0) + CDP-DG(i-17:0/i-19:0) => CL(a-13:0/i-20:0/i-17:0/i-19:0) + Cytidine monophosphate
PG(a-13:0/i-20:0) + CDP-DG(i-17:0/i-20:0) => CL(a-13:0/i-20:0/i-17:0/i-20:0) + Cytidine monophosphate
PG(a-13:0/i-20:0) + CDP-DG(i-17:0/i-21:0) => CL(a-13:0/i-20:0/i-17:0/i-21:0) + Cytidine monophosphate
PG(a-13:0/i-20:0) + CDP-DG(i-17:0/i-22:0) => CL(a-13:0/i-20:0/i-17:0/i-22:0) + Cytidine monophosphate
PG(a-13:0/i-20:0) + CDP-DG(i-17:0/i-24:0) => CL(a-13:0/i-20:0/i-17:0/i-24:0) + Cytidine monophosphate
PG(a-13:0/i-20:0) + CDP-DG(i-18:0/18:2(9Z,11Z)) => CL(a-13:0/i-20:0/i-18:0/18:2(9Z,11Z)) + Cytidine monophosphate
PG(a-13:0/i-20:0) + CDP-DG(i-18:0/a-13:0) => CL(a-13:0/i-20:0/i-18:0/a-13:0) + Cytidine monophosphate
PG(a-13:0/i-20:0) + CDP-DG(i-18:0/a-15:0) => CL(a-13:0/i-20:0/i-18:0/a-15:0) + Cytidine monophosphate
PG(a-13:0/i-20:0) + CDP-DG(i-18:0/a-17:0) => CL(a-13:0/i-20:0/i-18:0/a-17:0) + Cytidine monophosphate
PG(a-13:0/i-20:0) + CDP-DG(i-18:0/a-21:0) => CL(a-13:0/i-20:0/i-18:0/a-21:0) + Cytidine monophosphate
PG(a-13:0/i-20:0) + CDP-DG(i-18:0/a-25:0) => CL(a-13:0/i-20:0/i-18:0/a-25:0) + Cytidine monophosphate
PG(a-13:0/i-20:0) + CDP-DG(i-18:0/i-12:0) => CL(a-13:0/i-20:0/i-18:0/i-12:0) + Cytidine monophosphate
PG(a-13:0/i-20:0) + CDP-DG(i-18:0/i-13:0) => CL(a-13:0/i-20:0/i-18:0/i-13:0) + Cytidine monophosphate
PG(a-13:0/i-20:0) + CDP-DG(i-18:0/i-14:0) => CL(a-13:0/i-20:0/i-18:0/i-14:0) + Cytidine monophosphate
PG(a-13:0/i-20:0) + CDP-DG(i-18:0/i-15:0) => CL(a-13:0/i-20:0/i-18:0/i-15:0) + Cytidine monophosphate
PG(a-13:0/i-20:0) + CDP-DG(i-18:0/i-16:0) => CL(a-13:0/i-20:0/i-18:0/i-16:0) + Cytidine monophosphate
PG(a-13:0/i-20:0) + CDP-DG(i-18:0/i-17:0) => CL(a-13:0/i-20:0/i-18:0/i-17:0) + Cytidine monophosphate
PG(a-13:0/i-20:0) + CDP-DG(i-18:0/i-18:0) => CL(a-13:0/i-20:0/i-18:0/i-18:0) + Cytidine monophosphate
PG(a-13:0/i-20:0) + CDP-DG(i-18:0/i-19:0) => CL(a-13:0/i-20:0/i-18:0/i-19:0) + Cytidine monophosphate
PG(a-13:0/i-20:0) + CDP-DG(i-18:0/i-20:0) => CL(a-13:0/i-20:0/i-18:0/i-20:0) + Cytidine monophosphate
PG(a-13:0/i-20:0) + CDP-DG(i-18:0/i-21:0) => CL(a-13:0/i-20:0/i-18:0/i-21:0) + Cytidine monophosphate
PG(a-13:0/i-20:0) + CDP-DG(i-18:0/i-22:0) => CL(a-13:0/i-20:0/i-18:0/i-22:0) + Cytidine monophosphate
PG(a-13:0/i-20:0) + CDP-DG(i-18:0/i-24:0) => CL(a-13:0/i-20:0/i-18:0/i-24:0) + Cytidine monophosphate
PG(a-13:0/i-20:0) + CDP-DG(i-19:0/18:2(9Z,11Z)) => CL(a-13:0/i-20:0/i-19:0/18:2(9Z,11Z)) + Cytidine monophosphate
PG(a-13:0/i-20:0) + CDP-DG(i-19:0/a-13:0) => CL(a-13:0/i-20:0/i-19:0/a-13:0) + Cytidine monophosphate
PG(a-13:0/i-20:0) + CDP-DG(i-19:0/a-15:0) => CL(a-13:0/i-20:0/i-19:0/a-15:0) + Cytidine monophosphate
PG(a-13:0/i-20:0) + CDP-DG(i-19:0/a-21:0) => CL(a-13:0/i-20:0/i-19:0/a-21:0) + Cytidine monophosphate
PG(a-13:0/i-20:0) + CDP-DG(i-19:0/a-25:0) => CL(a-13:0/i-20:0/i-19:0/a-25:0) + Cytidine monophosphate
PG(a-13:0/i-20:0) + CDP-DG(i-19:0/i-12:0) => CL(a-13:0/i-20:0/i-19:0/i-12:0) + Cytidine monophosphate
PG(a-13:0/i-20:0) + CDP-DG(i-19:0/i-13:0) => CL(a-13:0/i-20:0/i-19:0/i-13:0) + Cytidine monophosphate
PG(a-13:0/i-20:0) + CDP-DG(i-19:0/i-14:0) => CL(a-13:0/i-20:0/i-19:0/i-14:0) + Cytidine monophosphate
PG(a-13:0/i-20:0) + CDP-DG(i-19:0/i-15:0) => CL(a-13:0/i-20:0/i-19:0/i-15:0) + Cytidine monophosphate
PG(a-13:0/i-20:0) + CDP-DG(i-19:0/i-16:0) => CL(a-13:0/i-20:0/i-19:0/i-16:0) + Cytidine monophosphate
PG(a-13:0/i-20:0) + CDP-DG(i-19:0/i-17:0) => CL(a-13:0/i-20:0/i-19:0/i-17:0) + Cytidine monophosphate
PG(a-13:0/i-20:0) + CDP-DG(i-19:0/i-18:0) => CL(a-13:0/i-20:0/i-19:0/i-18:0) + Cytidine monophosphate
PG(a-13:0/i-20:0) + CDP-DG(i-19:0/i-19:0) => CL(a-13:0/i-20:0/i-19:0/i-19:0) + Cytidine monophosphate
PG(a-13:0/i-20:0) + CDP-DG(i-19:0/i-20:0) => CL(a-13:0/i-20:0/i-19:0/i-20:0) + Cytidine monophosphate
PG(a-13:0/i-20:0) + CDP-DG(i-19:0/i-21:0) => CL(a-13:0/i-20:0/i-19:0/i-21:0) + Cytidine monophosphate
PG(a-13:0/i-20:0) + CDP-DG(i-19:0/i-22:0) => CL(a-13:0/i-20:0/i-19:0/i-22:0) + Cytidine monophosphate
PG(a-13:0/i-20:0) + CDP-DG(i-19:0/i-24:0) => CL(a-13:0/i-20:0/i-19:0/i-24:0) + Cytidine monophosphate
PG(a-13:0/i-20:0) + CDP-DG(i-20:0/18:2(9Z,11Z)) => CL(a-13:0/i-20:0/i-20:0/18:2(9Z,11Z)) + Cytidine monophosphate
PG(a-13:0/i-20:0) + CDP-DG(i-20:0/a-13:0) => CL(a-13:0/i-20:0/i-20:0/a-13:0) + Cytidine monophosphate
PG(a-13:0/i-20:0) + CDP-DG(i-20:0/a-15:0) => CL(a-13:0/i-20:0/i-20:0/a-15:0) + Cytidine monophosphate
PG(a-13:0/i-20:0) + CDP-DG(i-20:0/a-17:0) => CL(a-13:0/i-20:0/i-20:0/a-17:0) + Cytidine monophosphate
PG(a-13:0/i-20:0) + CDP-DG(i-20:0/a-21:0) => CL(a-13:0/i-20:0/i-20:0/a-21:0) + Cytidine monophosphate
PG(a-13:0/i-20:0) + CDP-DG(i-20:0/a-25:0) => CL(a-13:0/i-20:0/i-20:0/a-25:0) + Cytidine monophosphate
PG(a-13:0/i-20:0) + CDP-DG(i-20:0/i-12:0) => CL(a-13:0/i-20:0/i-20:0/i-12:0) + Cytidine monophosphate
PG(a-13:0/i-20:0) + CDP-DG(i-20:0/i-13:0) => CL(a-13:0/i-20:0/i-20:0/i-13:0) + Cytidine monophosphate
PG(a-13:0/i-20:0) + CDP-DG(i-20:0/i-14:0) => CL(a-13:0/i-20:0/i-20:0/i-14:0) + Cytidine monophosphate
PG(a-13:0/i-20:0) + CDP-DG(i-20:0/i-15:0) => CL(a-13:0/i-20:0/i-20:0/i-15:0) + Cytidine monophosphate
PG(a-13:0/i-20:0) + CDP-DG(i-20:0/i-16:0) => CL(a-13:0/i-20:0/i-20:0/i-16:0) + Cytidine monophosphate
PG(a-13:0/i-20:0) + CDP-DG(i-20:0/i-17:0) => CL(a-13:0/i-20:0/i-20:0/i-17:0) + Cytidine monophosphate
PG(a-13:0/i-20:0) + CDP-DG(i-20:0/i-18:0) => CL(a-13:0/i-20:0/i-20:0/i-18:0) + Cytidine monophosphate
PG(a-13:0/i-20:0) + CDP-DG(i-20:0/i-19:0) => CL(a-13:0/i-20:0/i-20:0/i-19:0) + Cytidine monophosphate
PG(a-13:0/i-20:0) + CDP-DG(i-20:0/i-20:0) => CL(a-13:0/i-20:0/i-20:0/i-20:0) + Cytidine monophosphate
PG(a-13:0/i-20:0) + CDP-DG(i-20:0/i-21:0) => CL(a-13:0/i-20:0/i-20:0/i-21:0) + Cytidine monophosphate
PG(a-13:0/i-20:0) + CDP-DG(i-20:0/i-22:0) => CL(a-13:0/i-20:0/i-20:0/i-22:0) + Cytidine monophosphate
PG(a-13:0/i-20:0) + CDP-DG(i-20:0/i-24:0) => CL(a-13:0/i-20:0/i-20:0/i-24:0) + Cytidine monophosphate
PG(a-13:0/i-20:0) + CDP-DG(i-21:0/18:2(9Z,11Z)) => CL(a-13:0/i-20:0/i-21:0/18:2(9Z,11Z)) + Cytidine monophosphate
PG(a-13:0/i-20:0) + CDP-DG(i-21:0/a-13:0) => CL(a-13:0/i-20:0/i-21:0/a-13:0) + Cytidine monophosphate
PG(a-13:0/i-20:0) + CDP-DG(i-21:0/a-15:0) => CL(a-13:0/i-20:0/i-21:0/a-15:0) + Cytidine monophosphate
PG(a-13:0/i-20:0) + CDP-DG(i-21:0/a-17:0) => CL(a-13:0/i-20:0/i-21:0/a-17:0) + Cytidine monophosphate
PG(a-13:0/i-20:0) + CDP-DG(i-21:0/a-21:0) => CL(a-13:0/i-20:0/i-21:0/a-21:0) + Cytidine monophosphate
PG(a-13:0/i-20:0) + CDP-DG(i-21:0/a-25:0) => CL(a-13:0/i-20:0/i-21:0/a-25:0) + Cytidine monophosphate
PG(a-13:0/i-20:0) + CDP-DG(i-21:0/i-12:0) => CL(a-13:0/i-20:0/i-21:0/i-12:0) + Cytidine monophosphate
PG(a-13:0/i-20:0) + CDP-DG(i-21:0/i-13:0) => CL(a-13:0/i-20:0/i-21:0/i-13:0) + Cytidine monophosphate
PG(a-13:0/i-20:0) + CDP-DG(i-21:0/i-14:0) => CL(a-13:0/i-20:0/i-21:0/i-14:0) + Cytidine monophosphate
PG(a-13:0/i-20:0) + CDP-DG(i-21:0/i-15:0) => CL(a-13:0/i-20:0/i-21:0/i-15:0) + Cytidine monophosphate
PG(a-13:0/i-20:0) + CDP-DG(i-21:0/i-16:0) => CL(a-13:0/i-20:0/i-21:0/i-16:0) + Cytidine monophosphate
PG(a-13:0/i-20:0) + CDP-DG(i-21:0/i-17:0) => CL(a-13:0/i-20:0/i-21:0/i-17:0) + Cytidine monophosphate
PG(a-13:0/i-20:0) + CDP-DG(i-21:0/i-18:0) => CL(a-13:0/i-20:0/i-21:0/i-18:0) + Cytidine monophosphate
PG(a-13:0/i-20:0) + CDP-DG(i-21:0/i-19:0) => CL(a-13:0/i-20:0/i-21:0/i-19:0) + Cytidine monophosphate
PG(a-13:0/i-20:0) + CDP-DG(i-21:0/i-20:0) => CL(a-13:0/i-20:0/i-21:0/i-20:0) + Cytidine monophosphate
PG(a-13:0/i-20:0) + CDP-DG(i-21:0/i-21:0) => CL(a-13:0/i-20:0/i-21:0/i-21:0) + Cytidine monophosphate
PG(a-13:0/i-20:0) + CDP-DG(i-21:0/i-22:0) => CL(a-13:0/i-20:0/i-21:0/i-22:0) + Cytidine monophosphate
PG(a-13:0/i-20:0) + CDP-DG(i-21:0/i-24:0) => CL(a-13:0/i-20:0/i-21:0/i-24:0) + Cytidine monophosphate
PG(a-13:0/i-20:0) + CDP-DG(i-22:0/18:2(9Z,11Z)) => CL(a-13:0/i-20:0/i-22:0/18:2(9Z,11Z)) + Cytidine monophosphate
PG(a-13:0/i-20:0) + CDP-DG(i-22:0/a-13:0) => CL(a-13:0/i-20:0/i-22:0/a-13:0) + Cytidine monophosphate
PG(a-13:0/i-20:0) + CDP-DG(i-22:0/a-15:0) => CL(a-13:0/i-20:0/i-22:0/a-15:0) + Cytidine monophosphate
PG(a-13:0/i-20:0) + CDP-DG(i-22:0/a-17:0) => CL(a-13:0/i-20:0/i-22:0/a-17:0) + Cytidine monophosphate
PG(a-13:0/i-20:0) + CDP-DG(i-22:0/a-21:0) => CL(a-13:0/i-20:0/i-22:0/a-21:0) + Cytidine monophosphate
PG(a-13:0/i-20:0) + CDP-DG(i-22:0/a-25:0) => CL(a-13:0/i-20:0/i-22:0/a-25:0) + Cytidine monophosphate
PG(a-13:0/i-20:0) + CDP-DG(i-22:0/i-12:0) => CL(a-13:0/i-20:0/i-22:0/i-12:0) + Cytidine monophosphate
PG(a-13:0/i-20:0) + CDP-DG(i-22:0/i-13:0) => CL(a-13:0/i-20:0/i-22:0/i-13:0) + Cytidine monophosphate
PG(a-13:0/i-20:0) + CDP-DG(i-22:0/i-14:0) => CL(a-13:0/i-20:0/i-22:0/i-14:0) + Cytidine monophosphate
PG(a-13:0/i-20:0) + CDP-DG(i-22:0/i-15:0) => CL(a-13:0/i-20:0/i-22:0/i-15:0) + Cytidine monophosphate
PG(a-13:0/i-20:0) + CDP-DG(i-22:0/i-16:0) => CL(a-13:0/i-20:0/i-22:0/i-16:0) + Cytidine monophosphate
PG(a-13:0/i-20:0) + CDP-DG(i-22:0/i-17:0) => CL(a-13:0/i-20:0/i-22:0/i-17:0) + Cytidine monophosphate
PG(a-13:0/i-20:0) + CDP-DG(i-22:0/i-18:0) => CL(a-13:0/i-20:0/i-22:0/i-18:0) + Cytidine monophosphate
PG(a-13:0/i-20:0) + CDP-DG(i-22:0/i-19:0) => CL(a-13:0/i-20:0/i-22:0/i-19:0) + Cytidine monophosphate
PG(a-13:0/i-20:0) + CDP-DG(i-22:0/i-20:0) => CL(a-13:0/i-20:0/i-22:0/i-20:0) + Cytidine monophosphate
PG(a-13:0/i-20:0) + CDP-DG(i-22:0/i-21:0) => CL(a-13:0/i-20:0/i-22:0/i-21:0) + Cytidine monophosphate
PG(a-13:0/i-20:0) + CDP-DG(i-22:0/i-22:0) => CL(a-13:0/i-20:0/i-22:0/i-22:0) + Cytidine monophosphate
PG(a-13:0/i-20:0) + CDP-DG(i-22:0/i-24:0) => CL(a-13:0/i-20:0/i-22:0/i-24:0) + Cytidine monophosphate
PG(a-13:0/i-20:0) + CDP-DG(i-24:0/18:2(9Z,11Z)) => CL(a-13:0/i-20:0/i-24:0/18:2(9Z,11Z)) + Cytidine monophosphate
PG(a-13:0/i-20:0) + CDP-DG(i-24:0/a-13:0) => CL(a-13:0/i-20:0/i-24:0/a-13:0) + Cytidine monophosphate
PG(a-13:0/i-20:0) + CDP-DG(i-24:0/a-15:0) => CL(a-13:0/i-20:0/i-24:0/a-15:0) + Cytidine monophosphate
PG(a-13:0/i-20:0) + CDP-DG(i-24:0/a-17:0) => CL(a-13:0/i-20:0/i-24:0/a-17:0) + Cytidine monophosphate
PG(a-13:0/i-20:0) + CDP-DG(i-24:0/a-21:0) => CL(a-13:0/i-20:0/i-24:0/a-21:0) + Cytidine monophosphate
PG(a-13:0/i-20:0) + CDP-DG(i-24:0/a-25:0) => CL(a-13:0/i-20:0/i-24:0/a-25:0) + Cytidine monophosphate
PG(a-13:0/i-20:0) + CDP-DG(i-24:0/i-12:0) => CL(a-13:0/i-20:0/i-24:0/i-12:0) + Cytidine monophosphate
PG(a-13:0/i-20:0) + CDP-DG(i-24:0/i-13:0) => CL(a-13:0/i-20:0/i-24:0/i-13:0) + Cytidine monophosphate